1423822.8 (Tjmoutinho/Lactobacillus): Galactose metabolism
Organism: Loigolactobacillus coryniformis subsp. torquens DSM 20004 = KCTC 3535
14 reactions and 15 genes.
The model file names no subsystems; reactions are grouped by the subsystem or pathway that their identifiers have in BiGG, VMH, KEGG or MetaCyc, so a group may be only a fragment of its pathway.

1. UTP:D-Tagatose 6-phosphate 1-phosphotransferase, EC 2.7.1.11
   UTP + D-Tagatose 6-phosphate ⇌ UDP + H+ + D-Tagatose 1,6-biphosphate  (cytosol)
   Genes: 1423822_._8_._peg_._1236 or 1423822_._8_._peg_._2126

2. CTP:D-Tagatose 6-phosphate 1-phosphotransferase, EC 2.7.1.11
   CTP + D-Tagatose 6-phosphate ⇌ H+ + CDP + D-Tagatose 1,6-biphosphate  (cytosol)
   Genes: 1423822_._8_._peg_._1236 or 1423822_._8_._peg_._2126

3. ATP:D-tagatose-6-phosphate 1-phosphotransferase, EC 2.7.1.11, 2.7.1.144, 2.7.1.56
   ATP + D-Tagatose 6-phosphate ⇌ ADP + H+ + D-Tagatose 1,6-biphosphate  (cytosol)
   Genes: 1423822_._8_._peg_._1424 or 1423822_._8_._peg_._1569 or (1423822_._8_._peg_._1236 or 1423822_._8_._peg_._2126) or (1423822_._8_._peg_._2541 or 1423822_._8_._peg_._2656)

4. ITP:D-Tagatose 6-phosphate 1-phosphotransferase, EC 2.7.1.11
   ITP + D-Tagatose 6-phosphate ⇌ H+ + IDP + D-Tagatose 1,6-biphosphate  (cytosol)
   Genes: 1423822_._8_._peg_._1236 or 1423822_._8_._peg_._2126

5. UDPglucose 4-epimerase, EC 5.1.3.2
   UDP-glucose ⇌ UDP-galactose  (cytosol)
   Genes: 1423822_._8_._peg_._2540 or 1423822_._8_._peg_._427

6. UDP-D-galactopyranose furanomutase, EC 5.4.99.9
   UDP-galactose ⇌ UDP-D-galacto-1,4-furanose  (cytosol)
   Genes: 1423822_._8_._peg_._2574

7. UTP:alpha-D-galactose-1-phosphate uridylyltransferase, EC 2.7.7.10
   UTP + D-Galactose 1-phosphate ⇌ PPi + UDP-galactose  (cytosol)
   Genes: 1423822_._8_._peg_._2539

8. a-galactosidase (stachyose), EC 3.2.1.22
   H2O + Stachyose → Galactose + Melitose  (cytosol)
   Genes: 1423822_._8_._peg_._2119 or 1423822_._8_._peg_._2661

9. melibiose galactohydrolase, EC 3.2.1.22
   H2O + Melibiose ⇌ D-Glucose + Galactose  (cytosol)
   Genes: 1423822_._8_._peg_._2119 or 1423822_._8_._peg_._2661

10. ATP:D-galactose 1-phosphotransferase, EC 2.7.1.6
   ATP + Galactose ⇌ ADP + H+ + D-Galactose 1-phosphate  (cytosol)
   Genes: 1423822_._8_._peg_._2541 or 1423822_._8_._peg_._2656

11. Raffinose galactohydrolase, EC 3.2.1.22
   H2O + Melitose → Sucrose + Galactose  (cytosol)
   Genes: 1423822_._8_._peg_._2119 or 1423822_._8_._peg_._2661

12. sucrose glucohydrolase, EC 3.2.1.10, 3.2.1.20, 3.2.1.48
   H2O + Sucrose → D-Glucose + D-Fructose  (cytosol)
   Genes: 1423822_._8_._peg_._2120 or 1423822_._8_._peg_._2529

13. 2-dehydro-3-deoxy-D-galactonate-6-phosphate D-glyceraldehyde-3-phosphate-lyase (pyruvate-forming), EC 4.1.2.21, 4.1.2.55
   2-Dehydro-3-deoxy-D-galactonate 6-phosphate ⇌ Pyruvate + Glyceraldehyde3-phosphate  (cytosol)
   Genes: 1423822_._8_._peg_._2039

14. rxn03838, EC 3.2.1.22
   H2O + Manninotriose → Galactose + Melibiose  (cytosol)
   Genes: 1423822_._8_._peg_._2119 or 1423822_._8_._peg_._2661